One subsystem of SRR9221974.asm1 (Gibbons-Lab/2021_microbiome_course_data), a genome-scale metabolic model of an organism or community that the file does not name: 6 reactions and 6 genes.
The model file names no subsystems; reactions are grouped by the subsystem or pathway that their identifiers have in BiGG, VMH, KEGG or MetaCyc, so a group may be only a fragment of its pathway.

- Choline + NADP+ -> Betaine aldehyde + H+ + NADPH in the cytosol. CHOLD3, encoded by k79_129_67 or k79_83_32.
- Betaine aldehyde + H2O + NAD+ -> Glycine betaine + 2 H+ + NADH in the cytosol. Betaine-aldehyde dehydrogenase (EC 1.2.1.8), encoded by k79_54_63.
- L-Serine -> 2-aminoprop-2-enoate + H2O + H+ in the cytosol. SERDA, encoded by k79_127_41.
- 2-aminoprop-2-enoate + H2O + H+ -> Ammonium + Pyruvate in the cytosol. APDH, no gene assigned.
- L-Serine <-> D-Serine in the cytosol. Serine racemase (EC 5.1.1.10, 5.1.1.18), encoded by k79_39_17.
- L-Serine -> H+ + Ammonia + Pyruvate in the cytosol. L-serine ammonia-lyase (EC 4.3.1.15, 4.3.1.17, 4.3.1.19), encoded by k79_35_15.

Subsystem: Glycine, serine and threonine metabolism